H. lacustris strain nies (asaldivar93/haematococcus_lacustris): Valine, leucine and isoleucine biosynthesis
Organism: an organism or community that the file does not name
5 reactions and 4 genes.
The model file names no subsystems; reactions are grouped by the subsystem or pathway that their identifiers have in BiGG, VMH, KEGG or MetaCyc, so a group may be only a fragment of its pathway.

- (2R,3R)-2,3-dihydroxy-3-methylpentanoate → (S)-3-methyl-2-oxopentanoate + H2O in the chloroplast. dihydroxy-acid dehydratase, chloroplast (EC 4.2.1.9), encoded by KAJ9526010.1.
- L-threonine → 2-oxobutanoate + NH4(+) in the chloroplast. threonine ammonia-lyase (EC 4.3.1.17, 4.3.1.19), encoded by KAJ9525488.1.
- 2-(1-hydroxyethyl)thiamine diphosphate + 2-oxobutanoate → (S)-2-ethyl-2-hydroxy-3-oxobutanoate + thiamine diphosphate in the chloroplast. acetolactate synthase, 2-Aceto-2-hydroxybutanoate forming (EC 2.2.1.6), encoded by KAJ9533369.1.
- (2R)-2,3-dihydroxy-3-methylbutanoate → 3-methyl-2-oxobutanoate + H2O in the chloroplast. dihydroxy-acid dehydratase, 3-Methyl-2-oxobutanoate, chloroplast (EC 4.2.1.9), encoded by KAJ9526010.1.
- a tRNAVal + ATP + L-valine → L-Valyl-tRNA(Val) + AMP + H+ + diphosphate in the chloroplast. valine---tRNA ligase, chloroplast (EC 6.1.1.9), encoded by KAJ9530235.1.